One subsystem of Tepidimicrobiaceae_MAG_10_testmultiplegenomes (TheMEMOLab/SalmonMicrobialGenomeAtlas_SMGA), a genome-scale metabolic model of an organism or community that the file does not name: 4 reactions and 4 genes.

- Adenine + 5-Phospho-alpha-D-ribose 1-diphosphate => AMP + Diphosphate in the cytosol. Adenine Phosphoribosyltransferase (EC 2.4.2.7, 2.4.2.8), encoded by Tepidimicrobiaceae_MAG_10__testmultiplegenomes.RAST.CDS.1166.
- Guanine + 5-Phospho-alpha-D-ribose 1-diphosphate => GMP + Diphosphate in the cytosol. Guanine Phosphoribosyltransferase (EC 2.4.2.22, 2.4.2.7, 2.4.2.8), encoded by Tepidimicrobiaceae_MAG_10__testmultiplegenomes.RAST.CDS.1383 or Tepidimicrobiaceae_MAG_10__testmultiplegenomes.RAST.CDS.437.
- Hypoxanthine + 5-Phospho-alpha-D-ribose 1-diphosphate => IMP + Diphosphate in the cytosol. Hypoxanthine Phosphoribosyltransferase (Hypoxanthine) (EC 2.4.2.8), encoded by Tepidimicrobiaceae_MAG_10__testmultiplegenomes.RAST.CDS.1383 or Tepidimicrobiaceae_MAG_10__testmultiplegenomes.RAST.CDS.437.
- 5-Phospho-alpha-D-ribose 1-diphosphate + uracil => Diphosphate + UMP in the cytosol. uracil phosphoribosyltransferase (EC 2.4.2.9), encoded by Tepidimicrobiaceae_MAG_10__testmultiplegenomes.RAST.CDS.388.

Genes: Tepidimicrobiaceae_MAG_10__testmultiplegenomes.RAST.CDS.1166, Tepidimicrobiaceae_MAG_10__testmultiplegenomes.RAST.CDS.1383, Tepidimicrobiaceae_MAG_10__testmultiplegenomes.RAST.CDS.437, Tepidimicrobiaceae_MAG_10__testmultiplegenomes.RAST.CDS.388

Subsystem: Nucleotide salvage pathway